Amino sugar and nucleotide sugar metabolism in Dickeya dadantii (strain 3937)
Subsystem of Path2Models BMID000000141908, a genome-scale metabolic model of Dickeya dadantii (strain 3937). It holds 45 reactions and 72 genes.
The model assigns no subsystems; reactions are grouped by the KEGG pathway of their KEGG reaction, so a group may be only a fragment of its pathway. Arrows are two-way because the pipeline did not curate directions.

reaction | equation | compartment | EC | gene rule | PMID
GDP-L-fucose:NADP+ 4-oxidoreductase (3,5-epimerizing) | H(+) + GDP-4-dehydro-6-deoxy-alpha-D-mannose(2-) + NADPH ⇌ GDP-beta-L-fucose(2-) + NADP(+) | intracellular | 1.1.1.271 | Dda3937_00447 or MetaCyc_GHFQ_4072_MONOMER | -
UDP-N-acetylmuramate:NADP+ oxidoreductase | H(+) + UDP-N-acetyl-3-O-(1-carboxylatovinyl)-alpha-D-glucosamine + NADPH ⇌ NADP(+) + UDP-N-acetyl-alpha-D-muramate | intracellular | 1.1.1.158 | Dda3937_04216 or MetaCyc_GHFQ_213_MONOMER or MetaCyc_GHFQ_2777_MONOMER | -
UDP-N-acetylmuramate:NADP+ oxidoreductase | H(+) + NADH(2-) + UDP-N-acetyl-3-O-(1-carboxylatovinyl)-alpha-D-glucosamine ⇌ UDP-N-acetyl-alpha-D-muramate + NAD(+) | intracellular | 1.1.1.158 | Dda3937_04216 | -
UDP-glucose:NAD+ 6-oxidoreductase | H2O + UDP-D-glucose(2-) + 2 NAD(+) ⇌ 3 H(+) + 2 NADH(2-) + UDP-alpha-D-glucuronate(3-) | intracellular | 1.1.1.22 | Dda3937_03269 or MetaCyc_GHFQ_1458_MONOMER | -
UDP-N-acetyl-D-mannosamine:NAD+ 1-oxidoreductase | H2O + 2 NAD(+) + UDP-N-acetyl-alpha-D-mannosamine ⇌ 3 H(+) + 2 NADH(2-) + UDP-N-acetyl-alpha-D-mannosaminouronate | intracellular | 1.1.1.336 | Dda3937_00271 | -
R07658 | NAD(+) + UDP-alpha-D-glucuronate(3-) ⇌ NADH(2-) + CO(2) + UDP-beta-L-threo-pentopyranos-4-ulose(2-) | intracellular | 1.1.1.305 | Dda3937_01078 or MetaCyc_GHFQ_4641_MONOMER | -
R07659 | UDP-4-amino-4-deoxy-beta-L-arabinose + 2-oxoglutarate ⇌ UDP-beta-L-threo-pentopyranos-4-ulose(2-) + L-glutamate | intracellular | 2.6.1.87 | Dda3937_01080 or MetaCyc_GHFQ_4643_MONOMER | -
L-glutamine:D-fructose-6-phosphate isomerase (deaminating) | L-glutamine zwitterion + beta-D-fructofuranose 6-phosphate(2-) ⇌ 2-ammonio-2-deoxy-D-glucopyranose 6-phosphate(1-) + L-glutamate | intracellular | 2.6.1.16 | Dda3937_00141 or Dda3937_03645 or Dda3937_03951 or MetaCyc_GHFQ_4674_MONOMER | -
D-glucosamine-6-phosphate aminohydrolase (ketol isomerizing) | H2O + 2-ammonio-2-deoxy-D-glucopyranose 6-phosphate(1-) ⇌ NH4(+) + beta-D-fructofuranose 6-phosphate(2-) | intracellular | 3.5.99.6 | Dda3937_03951 or Dda3937_03645 or Dda3937_00141 or MetaCyc_GHFQ_1357_MONOMER | -
alpha-D-Glucose 6-phosphate ketol-isomerase | beta-D-fructofuranose 6-phosphate(2-) ⇌ alpha-D-glucose 6-phosphate(2-) | intracellular | 5.3.1.9 | Dda3937_02136 or MetaCyc_GHFQ_4144_MONOMER | -
Protein-N(pai)-phosphohistidine:sugar N(pai)-phosphotransferase | 2 H(+) + alpha-D-glucose 6-phosphate(2-) + Protein histidine ⇌ D-glucopyranose + Protein N(pi)-phospho-L-histidine | intracellular | 2.7.1.69 | Dda3937_01425 or Dda3937_02252 | -
Protein-N(pai)-phosphohistidine:sugar N(pai)-phosphotransferase | 2 H(+) + D-mannopyranose 6-phosphate(2-) + Protein histidine ⇌ D-mannopyranose + Protein N(pi)-phospho-L-histidine | intracellular | 2.7.1.69 | Dda3937_03725 or Dda3937_03726 or Dda3937_04593 | -
Protein-N(pai)-phosphohistidine:sugar N(pai)-phosphotransferase | 2 H(+) + N-acetyl-beta-muramate 6-phosphate + Protein histidine ⇌ N-acetylmuramate + Protein N(pi)-phospho-L-histidine | intracellular | 2.7.1.69 | Dda3937_01425 | -
Protein-N(pai)-phosphohistidine:sugar N(pai)-phosphotransferase | 2 H(+) + N-acetyl-D-glucosamine 6-phosphate + Protein histidine ⇌ N-acetyl-D-glucosamine + Protein N(pi)-phospho-L-histidine | intracellular | 2.7.1.69 | Dda3937_03952 | -
D-Mannitol:NAD+ 2-oxidoreductase | H(+) + N-acetyl-D-glucosamine 6-phosphate + ADP ⇌ N-acetyl-D-glucosamine + ATP | intracellular | 2.7.1.59 | Dda3937_03644 | -
chitobiose N-acetylglucosaminohydrolase | N,N'-diacetylchitobiose + H2O ⇌ 2 N-acetyl-D-glucosamine | intracellular | 3.2.1.52 | Dda3937_02258 or MetaCyc_GHFQ_2834_MONOMER | -
ATP:D-mannose 6-phosphotransferase | H(+) + D-mannopyranose 6-phosphate(2-) + ADP ⇌ D-mannopyranose + ATP | intracellular | 2.7.1.1, 2.7.1.7 | Dda3937_03725 or Dda3937_03726 or Dda3937_04593 | -
alpha-D-Glucose 1-phosphate 1,6-phosphomutase | alpha-D-glucose 6-phosphate(2-) ⇌ alpha-D-glucose 1-phosphate(2-) | intracellular | 5.4.2.10, 5.4.2.2, 5.4.2.5, 5.4.2.6, 5.4.2.8 | Dda3937_01555 or MetaCyc_GHFQ_1367_MONOMER | -
UTP:alpha-D-glucose-1-phosphate uridylyltransferase | H(+) + diphosphate(3-) + UDP-D-glucose(2-) ⇌ H(+) + UTP (3-) + alpha-D-glucose 1-phosphate(2-) | intracellular | 2.7.7.9 | Dda3937_03270 or Dda3937_04059 or MetaCyc_GHFQ_1459_MONOMER or MetaCyc_GHFQ_2253_MONOMER | -
UDP-glucose:alpha-D-galactose-1-phosphate uridylyltransferase | alpha-D-galactose 1-phosphate(2-) + UDP-D-glucose(2-) ⇌ alpha-D-glucose 1-phosphate(2-) + UDP-alpha-D-galactose | intracellular | 2.7.7.12 | Dda3937_03997 or MetaCyc_GHFQ_1419_MONOMER | -
ATP:alpha-D-glucose-1-phosphate adenylyltransferase | H(+) + ATP + alpha-D-glucose 1-phosphate(2-) ⇌ diphosphate(3-) + ADP-D-glucose | intracellular | 2.7.7.27 | Dda3937_00332 or MetaCyc_GHFQ_4296_MONOMER | -
GTP:alpha-D-mannose-1-phosphate guanylyltransferase | H(+) + GTP + alpha-D-mannose 1-phosphate(2-) ⇌ diphosphate(3-) + GDP-alpha-D-mannose | intracellular | 2.7.7.13 | Dda3937_00442 or MetaCyc_GHFQ_4067_MONOMER | -
GDP-mannose 4,6-hydro-lyase (GDP-4-dehydro-6-deoxy-D-mannose-forming) | H2O + GDP-4-dehydro-6-deoxy-alpha-D-mannose(2-) ⇌ GDP-alpha-D-mannose | intracellular | 4.2.1.47 | Dda3937_00444 or MetaCyc_GHFQ_4069_MONOMER | -
GDP:D-mannose-1-phosphate guanylyltransferase | H(+) + GDP-alpha-D-mannose + phosphate ⇌ H(+) + GDP(2-) + alpha-D-mannose 1-phosphate(2-) | intracellular | 2.7.7.22 | Dda3937_00442 or MetaCyc_GHFQ_4067_MONOMER | -
D-mannose 6-phosphate 1,6-phosphomutase | alpha-D-mannose 1-phosphate(2-) ⇌ D-mannopyranose 6-phosphate(2-) | intracellular | 5.4.2.8 | Dda3937_00443 or MetaCyc_GHFQ_4068_MONOMER | -
D-mannose-6-phosphate aldose-ketose-isomerase | beta-D-fructofuranose 6-phosphate(2-) ⇌ D-mannopyranose 6-phosphate(2-) | intracellular | 5.3.1.8 | Dda3937_04125 or MetaCyc_GHFQ_2316_MONOMER | -
UTP:N-acetyl-alpha-D-glucosamine-1-phosphate uridylyltransferase | H(+) + diphosphate(3-) + UDP-N-acetyl-alpha-D-glucosamine(2-) ⇌ H(+) + UTP (3-) + N-acetyl-alpha-D-glucosamine 1-phosphate(2-) | intracellular | 2.7.7.23 | Dda3937_00142 or MetaCyc_GHFQ_4675_MONOMER | -
Acetyl-CoA:D-glucosamine-1-phosphate N-acetyltransferase | H(+) + CoA + N-acetyl-alpha-D-glucosamine 1-phosphate(2-) ⇌ acetyl-CoA(4-) + alpha-D-glucosamine 1-phosphate(1-) | intracellular | 2.3.1.157 | Dda3937_00142 or MetaCyc_GHFQ_4675_MONOMER | -
acetyl-CoA:D-glucosamine-6-phosphate N-acetyltransferase | H(+) + CoA + N-acetyl-D-glucosamine 6-phosphate ⇌ acetyl-CoA(4-) + 2-ammonio-2-deoxy-D-glucopyranose 6-phosphate(1-) | intracellular | 2.3.1.4 | Dda3937_03950 | -
N-Acetyl-D-glucosamine-6-phosphate amidohydrolase | H2O + N-acetyl-D-glucosamine 6-phosphate ⇌ acetate + 2-ammonio-2-deoxy-D-glucopyranose 6-phosphate(1-) | intracellular | 3.5.1.25 | Dda3937_03950 or MetaCyc_GHFQ_1356_MONOMER | -
D-Glucosamine 1-phosphate 1,6-phosphomutase | alpha-D-glucosamine 1-phosphate(1-) ⇌ 2-ammonio-2-deoxy-D-glucopyranose 6-phosphate(1-) | intracellular | 5.4.2.10, 5.4.2.2 | Dda3937_02345 or MetaCyc_GHFQ_646_MONOMER | -
ATP:D-glucosamine 6-phosphotransferase | H(+) + 2-ammonio-2-deoxy-D-glucopyranose 6-phosphate(1-) + ADP ⇌ ATP + 2-ammonio-2-deoxy-D-glucopyranose | intracellular | 2.7.1.1, 2.7.1.59, 2.7.1.8 | MetaCyc_GHFQ_3878_MONOMER or MetaCyc_GHFQ_3879_MONOMER | -
UTP:alpha-D-galactose-1-phosphate uridylyltransferase | H(+) + diphosphate(3-) + UDP-alpha-D-galactose ⇌ H(+) + UTP (3-) + alpha-D-galactose 1-phosphate(2-) | intracellular | 2.7.7.10 | Dda3937_03997 or MetaCyc_GHFQ_1419_MONOMER | -
ATP:D-galactose 1-phosphotransferase | H(+) + alpha-D-galactose 1-phosphate(2-) + ADP ⇌ ATP + D-galactopyranose | intracellular | 2.7.1.6 | Dda3937_03996 | -
UDP-glucose 4-epimerase | UDP-D-glucose(2-) ⇌ UDP-alpha-D-galactose | intracellular | 5.1.3.2 | Dda3937_03998 or MetaCyc_GHFQ_728_MONOMER or MetaCyc_GHFQ_1420_MONOMER | -
ATP:alpha-D-glucose 6-phosphotransferase | H(+) + alpha-D-glucose 6-phosphate(2-) + ADP ⇌ ATP + alpha-D-glucose | intracellular | 2.7.1.1, 2.7.1.2 | Dda3937_01007 or Dda3937_01026 | -
Polyphosphate:D-glucose 6-phosphotransferase | an oligophosphate + alpha-D-glucose ⇌ an oligophosphate + alpha-D-glucose 6-phosphate(2-) | intracellular | 2.7.1.63 | Dda3937_01007 or Dda3937_01026 | -
ATP:D-fructose 6-phosphotransferase | H(+) + ADP + beta-D-fructofuranose 6-phosphate(2-) ⇌ beta-D-fructofuranose + ATP | intracellular | 2.7.1.1, 2.7.1.4 | Dda3937_01269 or Dda3937_01936 or MetaCyc_GHFQ_1164_MONOMER or MetaCyc_GHFQ_388_MONOMER | -
UDP-glucuronate 4-epimerase | UDP-alpha-D-galacturonate ⇌ UDP-alpha-D-glucuronate(3-) | intracellular | 5.1.3.6 | Dda3937_04708 | -
UDP-N-acetyl-D-glucosamine 2-epimerase | H2O + UDP-N-acetyl-alpha-D-glucosamine(2-) ⇌ H(+) + UDP + N-acetyl-alpha-D-mannosamine | intracellular | 3.2.1.-, 3.2.1.183, 5.1.3.14 | Dda3937_00270 | -
R07660 | H(+) + UDP-4-deoxy-4-formamido-beta-L-arabinose + (6S)-5,6,7,8-tetrahydrofolate ⇌ UDP-4-amino-4-deoxy-beta-L-arabinose + 10-formyltetrahydrofolate(2-) | intracellular | 2.1.2.13 | Dda3937_01078 or MetaCyc_GHFQ_4641_MONOMER | -
UDP-4-deoxy-4-formamido-L-arabinose:undecaprenyl-phosphate 4-deoxy-4-formamido-L-arabinosyltransferase | UDP-4-deoxy-4-formamido-beta-L-arabinose + ditrans,octacis-undecaprenyl phosphate ⇌ 4-deoxy-4-formamido-alpha-L-arabinopyranosyl di-trans,octa-cis-undecaprenyl phosphate + UDP | intracellular | 2.4.2.-, 2.7.8.30, 2.7.8.- | Dda3937_01079 | -
UDP-N-acetyl-D-glucosamine 2-epimerase | UDP-N-acetyl-alpha-D-glucosamine(2-) ⇌ UDP-N-acetyl-alpha-D-mannosamine | intracellular | 5.1.3.14 | Dda3937_00270 or MetaCyc_GHFQ_4365_MONOMER | -
Phosphoenolpyruvate:UDP-N-acetyl-D-glucosamine 1-carboxyvinyl-transferase | UDP-N-acetyl-alpha-D-glucosamine(2-) + phosphoenolpyruvate ⇌ UDP-N-acetyl-3-O-(1-carboxylatovinyl)-alpha-D-glucosamine + phosphate | intracellular | 2.5.1.7 | Dda3937_00695 or MetaCyc_GHFQ_331_MONOMER | -
N-acetylmuramate 6-phosphate hydro-lyase (N-acetyl-D-glucosamine 6-phosphate forming) | (R)-lactate + N-acetyl-D-glucosamine 6-phosphate ⇌ N-acetyl-beta-muramate 6-phosphate + H2O | intracellular | 4.2.1.126 | Dda3937_03383 or MetaCyc_GHFQ_3430_MONOMER | -